A KEGG organism pathway
Organism: Virgibacillus natechei (Prokaryotes > Bacteria > Bacilli > Virgibacillus)
Genes are placed on KEGG's reference pathway by orthology. The organism may not use every step.
Only part of this genome's gene assignments is listed here.

[Reaction sequence 1]
Step 1: Acetyl-CoA + Oxaloacetate <=> Citrate. Citrate + CoA <=> Acetyl-CoA + H2O + Oxaloacetate (R00351, EC 2.3.3.1, 2.3.3.5). Catalysed by citrate synthase: citZ (OLD84_11960).
Step 2: Citrate => Isocitrate. Citrate <=> cis-Aconitate + H2O (R01325, EC 4.2.1.3). Catalysed by aconitate hydratase: OLD84_08065, acnA (OLD84_09760). Then: Isocitrate <=> cis-Aconitate + H2O (R01900, EC 4.2.1.3). Catalysed by aconitate hydratase: OLD84_08065, acnA. Alternatively: Citrate <=> Isocitrate (R01324, EC 4.2.1.3). Catalysed by aconitate hydratase: OLD84_08065, acnA.
Step 3: Isocitrate => 2-Oxoglutarate. Isocitrate + NADP+ <=> Oxalosuccinate + NADPH + H+ (R01899, EC 1.1.1.42). Catalysed by isocitrate dehydrogenase: icd (OLD84_11955). Then: Oxalosuccinate <=> 2-Oxoglutarate + CO2 (R00268, EC 1.1.1.42). Catalysed by isocitrate dehydrogenase: icd. Alternatively: Isocitrate + NADP+ <=> 2-Oxoglutarate + CO2 + NADPH + H+ (R00267, EC 1.1.1.42). Catalysed by isocitrate dehydrogenase: icd.
Step 4: 2-Oxoglutarate + Enzyme N6-(lipoyl)lysine => [Dihydrolipoyllysine-residue succinyltransferase] S-succinyldihydrolipoyllysine. 2-Oxoglutarate + Thiamin diphosphate <=> 3-Carboxy-1-hydroxypropyl-ThPP + CO2 (R00621, EC 1.2.4.2). Catalysed by 2-oxoglutarate dehydrogenase E1 component: OLD84_06775. Then: 3-Carboxy-1-hydroxypropyl-ThPP + Enzyme N6-(lipoyl)lysine <=> [Dihydrolipoyllysine-residue succinyltransferase] S-succinyldihydrolipoyllysine + Thiamin diphosphate (R03316, EC 1.2.4.2). Catalysed by 2-oxoglutarate dehydrogenase E1 component: OLD84_06775. Alternatively: 2-Oxoglutarate + Enzyme N6-(lipoyl)lysine <=> [Dihydrolipoyllysine-residue succinyltransferase] S-succinyldihydrolipoyllysine + CO2 (R01700, EC 1.2.4.2). Catalysed by 2-oxoglutarate dehydrogenase E1 component: OLD84_06775.
Step 5: [Dihydrolipoyllysine-residue succinyltransferase] S-succinyldihydrolipoyllysine => Succinyl-CoA + Enzyme N6-(dihydrolipoyl)lysine. Succinyl-CoA + Enzyme N6-(dihydrolipoyl)lysine <=> CoA + [Dihydrolipoyllysine-residue succinyltransferase] S-succinyldihydrolipoyllysine (R02570, EC 2.3.1.61). Catalysed by 2-oxoglutarate dehydrogenase E2 component (dihydrolipoamide succinyltransferase): odhB (OLD84_06780).
Step 6: Enzyme N6-(dihydrolipoyl)lysine => Enzyme N6-(lipoyl)lysine. Enzyme N6-(dihydrolipoyl)lysine + NAD+ <=> Enzyme N6-(lipoyl)lysine + NADH + H+ (R07618, EC 1.8.1.4). Catalysed by dihydrolipoyl dehydrogenase: lpdA (OLD84_08315), lpdA (OLD84_10590).
Step 7: Succinyl-CoA <=> Succinate. ATP + Succinate + CoA <=> ADP + Orthophosphate + Succinyl-CoA (R00405, EC 6.2.1.5). Catalysed by succinyl-CoA synthetase alpha subunit: sucD (OLD84_08965); succinyl-CoA synthetase beta subunit: sucC (OLD84_08960). Alternatively: Succinyl-CoA + Acetate <=> Acetyl-CoA + Succinate (R10343, EC 2.8.3.18). Catalysed by succinyl-CoA:acetate CoA-transferase: OLD84_18295.
Step 8: Succinate <=> Fumarate. Quinone + Succinate <=> Hydroquinone + Fumarate (R02164, EC 1.3.5.1). Catalysed by succinate dehydrogenase flavoprotein subunit: sdhA (OLD84_11750); succinate dehydrogenase iron-sulfur subunit: sdhB (OLD84_11745); succinate dehydrogenase cytochrome b subunit: OLD84_11755.
Step 9: Fumarate <=> (S)-Malate. (S)-Malate <=> Fumarate + H2O (R01082, EC 4.2.1.2). Catalysed by fumarate hydratase, class II: fumC (OLD84_06955), OLD84_18360.
Step 10: (S)-Malate => Oxaloacetate. (S)-Malate + NAD+ <=> Oxaloacetate + NADH + H+ (R00342, EC 1.1.1.37). Catalysed by malate dehydrogenase: mdh (OLD84_11950). Alternatively: (S)-Malate + Quinone <=> Oxaloacetate + Hydroquinone (R00361, EC 1.1.5.4). Catalysed by malate dehydrogenase (quinone): mqo (OLD84_15440), OLD84_18745.

[Reaction sequence 2 (genes listed for only part of it)]
Step 1: alpha-D-Glucose => alpha-D-Glucose 6-phosphate. ATP + alpha-D-Glucose <=> ADP + alpha-D-Glucose 6-phosphate (R01786, EC 2.7.1.2). Catalysed by glucokinase: OLD84_10880.
Step 2: alpha-D-Glucose 6-phosphate <=> D-Fructose 6-phosphate. Reaction R13199.
Step 3: D-Fructose 6-phosphate => D-Fructose 1,6-bisphosphate. ATP + D-Fructose 6-phosphate <=> ADP + D-Fructose 1,6-bisphosphate (R00756, EC 2.7.1.11). Catalysed by 6-phosphofructokinase 1: pfkA (OLD84_11980).
Step 4: D-Fructose 1,6-bisphosphate <=> Glycerone phosphate + D-Glyceraldehyde 3-phosphate (R01068, EC 4.1.2.13). Catalysed by fructose-bisphosphate aldolase, class I: OLD84_07550; fructose-bisphosphate aldolase, class II: fba (OLD84_17280).
Step 5: Glycerone phosphate <=> D-Glyceraldehyde 3-phosphate. D-Glyceraldehyde 3-phosphate <=> Glycerone phosphate (R01015, EC 5.3.1.1). Catalysed by triosephosphate isomerase (TIM): tpiA (OLD84_12955).
Step 6: D-Glyceraldehyde 3-phosphate <=> 3-Phospho-D-glyceroyl phosphate. D-Glyceraldehyde 3-phosphate + Orthophosphate + NAD+ <=> 3-Phospho-D-glyceroyl phosphate + NADH + H+ (R01061, EC 1.2.1.12). Catalysed by glyceraldehyde 3-phosphate dehydrogenase (phosphorylating): gap (OLD84_12965).
Step 7: 3-Phospho-D-glyceroyl phosphate <=> 3-Phospho-D-glycerate. Reaction R01512.
Step 8: 3-Phospho-D-glycerate <=> 2-Phospho-D-glycerate. 2-Phospho-D-glycerate <=> 3-Phospho-D-glycerate (R01518, EC 5.4.2.11, 5.4.2.12). Catalysed by 2,3-bisphosphoglycerate-dependent phosphoglycerate mutase: OLD84_09910; 2,3-bisphosphoglycerate-independent phosphoglycerate mutase: gpmI (OLD84_12950).
Step 9: 2-Phospho-D-glycerate <=> Phosphoenolpyruvate. 2-Phospho-D-glycerate <=> Phosphoenolpyruvate + H2O (R00658, EC 4.2.1.11). Catalysed by enolase 1/2/3: eno (OLD84_12945).
Step 10: Phosphoenolpyruvate => Pyruvate. ATP + Pyruvate <=> ADP + Phosphoenolpyruvate (R00200, EC 2.7.1.40). Catalysed by pyruvate kinase: pyk (OLD84_11975).

[Reaction sequence 3]
Step 1: D-Fructose 6-phosphate + D-Glyceraldehyde 3-phosphate <=> D-Erythrose 4-phosphate + D-Xylulose 5-phosphate (R01067, EC 2.2.1.1). Catalysed by transketolase: tkt (OLD84_06200), tkt (OLD84_09480).
Step 2: D-Erythrose 4-phosphate + D-Fructose 6-phosphate <=> Sedoheptulose 7-phosphate + D-Glyceraldehyde 3-phosphate. Sedoheptulose 7-phosphate + D-Glyceraldehyde 3-phosphate <=> D-Erythrose 4-phosphate + D-Fructose 6-phosphate (R08575, EC 2.2.1.2). Catalysed by transaldolase: fsa (OLD84_17275).
Step 3: Sedoheptulose 7-phosphate + D-Glyceraldehyde 3-phosphate <=> D-Ribose 5-phosphate + D-Xylulose 5-phosphate (R01641, EC 2.2.1.1). Catalysed by transketolase: tkt.
Step 4: D-Xylulose 5-phosphate <=> D-Ribulose 5-phosphate. D-Ribulose 5-phosphate <=> D-Xylulose 5-phosphate (R01529, EC 5.1.3.1). Catalysed by ribulose-phosphate 3-epimerase: rpe (OLD84_08810).
Step 5: D-Ribulose 5-phosphate <=> D-Ribose 5-phosphate. D-Ribose 5-phosphate <=> D-Ribulose 5-phosphate (R01056, EC 5.3.1.6). Catalysed by ribose 5-phosphate isomerase A: rpiA (OLD84_14050).

[Reaction sequence 4]
Step 1: D-Ribulose 5-phosphate + Formaldehyde <=> D-arabino-Hex-3-ulose 6-phosphate (R05338, EC 4.1.2.43). Catalysed by 3-hexulose-6-phosphate synthase: hxlA (OLD84_16675).
Step 2: D-arabino-Hex-3-ulose 6-phosphate <=> D-Fructose 6-phosphate (R05339, EC 5.3.1.27). Catalysed by 6-phospho-3-hexuloisomerase: hxlB (OLD84_16670).
Step 3: D-Fructose 6-phosphate => D-Fructose 1,6-bisphosphate. Reaction R00756 (pfkA), as in step 3 of reaction sequence 2.
Step 4: D-Fructose 1,6-bisphosphate <=> D-Glyceraldehyde 3-phosphate. Reaction R01068 (OLD84_07550, fba), as in step 4 of reaction sequence 2.

[Reaction sequence 5]
Step 1: Acetyl-CoA + Oxaloacetate <=> Citrate. Reaction R00351 (citZ), as in step 1 of reaction sequence 1.
Step 2: Citrate => cis-Aconitate. Reaction R01325 (OLD84_08065, acnA), as in step 2 of reaction sequence 1.
Step 3: cis-Aconitate => Isocitrate. Reaction R01900 (OLD84_08065, acnA), as in step 2 of reaction sequence 1.
Step 4: Isocitrate => Glyoxylate. Isocitrate <=> Succinate + Glyoxylate (R00479, EC 4.1.3.1). Catalysed by isocitrate/methylisocitrate lyase: aceA (OLD84_12745).
Step 5: Acetyl-CoA + Glyoxylate <=> (S)-Malate. (S)-Malate + CoA <=> Acetyl-CoA + H2O + Glyoxylate (R00472, EC 2.3.3.9). Catalysed by malate synthase: OLD84_06390, aceB (OLD84_12750).
Step 6: (S)-Malate <=> Oxaloacetate. Reaction R00342 (mdh), as in step 10 of reaction sequence 1.

[Reaction sequence 6]
Step 1: Glycine + Lipoylprotein <=> [Protein]-S8-aminomethyldihydrolipoyllysine + CO2 (R03425, EC 1.4.4.2). Catalysed by glycine cleavage system P protein (glycine dehydrogenase) subunit 1: gcvPA (OLD84_10795); glycine cleavage system P protein (glycine dehydrogenase) subunit 2: gcvPB (OLD84_10790).
Step 2: [Protein]-S8-aminomethyldihydrolipoyllysine + Tetrahydrofolate <=> Dihydrolipoylprotein + 5,10-Methylenetetrahydrofolate + Ammonia (R04125, EC 2.1.2.10). Catalysed by glycine cleavage system T protein (aminomethyltransferase): gcvT (OLD84_10800).
Step 3: Dihydrolipoylprotein => Lipoylprotein. Dihydrolipoylprotein + NAD+ <=> Lipoylprotein + NADH + H+ (R03815, EC 1.8.1.4). Catalysed by dihydrolipoyl dehydrogenase: lpdA.
Step 4: From the substrate of step 2: Glycine + Tetrahydrofolate => Ammonia + 5,10-Methylenetetrahydrofolate. Glycine + Tetrahydrofolate + NAD+ <=> 5,10-Methylenetetrahydrofolate + Ammonia + CO2 + NADH + H+ (R01221, EC 1.4.1.27). Catalysed by glycine cleavage system P protein (glycine dehydrogenase) subunit 1: gcvPA; glycine cleavage system P protein (glycine dehydrogenase) subunit 2: gcvPB; dihydrolipoyl dehydrogenase: lpdA; glycine cleavage system T protein (aminomethyltransferase): gcvT; glycine cleavage system H protein: gcvH (OLD84_12670).

[Reaction sequence 7]
Step 1: 3-Phospho-D-glycerate => 3-Phosphonooxypyruvate. 3-Phospho-D-glycerate + NAD+ <=> 3-Phosphonooxypyruvate + NADH + H+ (R01513, EC 1.1.1.95). Catalysed by D-3-phosphoglycerate dehydrogenase / 2-oxoglutarate reductase: serA (OLD84_06480), OLD84_14465, OLD84_18655.
Step 2: 3-Phosphonooxypyruvate => O-Phospho-L-serine. O-Phospho-L-serine + 2-Oxoglutarate <=> 3-Phosphonooxypyruvate + L-Glutamate (R04173, EC 2.6.1.52). Catalysed by phosphoserine aminotransferase: serC (OLD84_18660).
Step 3: O-Phospho-L-serine => L-Serine. O-Phospho-L-serine + H2O <=> L-Serine + Orthophosphate (R00582, EC 3.1.3.3). Catalysed by phosphoserine phosphatase: OLD84_06470.

[Reaction sequence 8]
Step 1: L-Serine => O-Acetyl-L-serine. L-Serine + Acetyl-CoA <=> O-Acetyl-L-serine + CoA (R00586, EC 2.3.1.30). Catalysed by serine O-acetyltransferase: cysE (OLD84_01275).
Step 2: O-Acetyl-L-serine + Hydrogen sulfide => L-Cysteine. O-Acetyl-L-serine + Hydrogen sulfide <=> L-Cysteine + Acetate (R00897, EC 2.5.1.47). Catalysed by cysteine synthase: cysK (OLD84_01125), cysK (OLD84_09875).

[Reaction sequence 9]
Step 1: Acetyl-CoA <=> Acetyl phosphate. Acetyl-CoA + Orthophosphate <=> CoA + Acetyl phosphate (R00230, EC 2.3.1.8). Catalysed by phosphate acetyltransferase: pta (OLD84_17380).
Step 2: Acetyl phosphate <=> Acetate. ATP + Acetate <=> ADP + Acetyl phosphate (R00315, EC 2.7.2.1). Catalysed by acetate kinase: OLD84_12085.

[Reaction sequence 10 (genes listed for only part of it)]
Step 1: CO2 + D-Ribulose 1,5-bisphosphate => 3-Phospho-D-glycerate. Reaction R00024.
Step 2: 3-Phospho-D-glycerate <=> 3-Phospho-D-glyceroyl phosphate. Reaction R01512.
Step 3: 3-Phospho-D-glyceroyl phosphate <=> D-Glyceraldehyde 3-phosphate. Reaction R01061 (gap), as in step 6 of reaction sequence 2.
Step 4: D-Glyceraldehyde 3-phosphate <=> Glycerone phosphate. Reaction R01015 (tpiA), as in step 5 of reaction sequence 2.
Step 5: D-Glyceraldehyde 3-phosphate + Glycerone phosphate <=> D-Fructose 1,6-bisphosphate. Reaction R01068 (OLD84_07550, fba), as in step 4 of reaction sequence 2.
Step 6: D-Fructose 1,6-bisphosphate => D-Fructose 6-phosphate. D-Fructose 1,6-bisphosphate + H2O <=> D-Fructose 6-phosphate + Orthophosphate (R00762, EC 3.1.3.11). Catalysed by fructose-1,6-bisphosphatase II: glpX (OLD84_17265).
Step 7: D-Fructose 6-phosphate + D-Glyceraldehyde 3-phosphate <=> D-Erythrose 4-phosphate + D-Xylulose 5-phosphate. Reaction R01067 (tkt), as in step 1 of reaction sequence 3.
Step 8: D-Erythrose 4-phosphate + Glycerone phosphate => Sedoheptulose 1,7-bisphosphate. Sedoheptulose 1,7-bisphosphate <=> Glycerone phosphate + D-Erythrose 4-phosphate (R01829, EC 4.1.2.13). Catalysed by fructose-bisphosphate aldolase, class I: OLD84_07550; fructose-bisphosphate aldolase, class II: fba.
Step 9: From the product of step 7: D-Erythrose 4-phosphate + D-Fructose 6-phosphate <=> Sedoheptulose 7-phosphate + D-Glyceraldehyde 3-phosphate. Reaction R08575 (fsa), as in step 2 of reaction sequence 3.
Step 10: From the product of step 8: Sedoheptulose 1,7-bisphosphate => Sedoheptulose 7-phosphate. Reaction R01845.
Step 11: Sedoheptulose 7-phosphate + D-Glyceraldehyde 3-phosphate <=> D-Ribose 5-phosphate + D-Xylulose 5-phosphate. Reaction R01641 (tkt), as in step 3 of reaction sequence 3.
Step 12: D-Ribose 5-phosphate <=> D-Ribulose 5-phosphate. Reaction R01056 (rpiA), as in step 5 of reaction sequence 3.
Step 13: From the product of step 11: D-Xylulose 5-phosphate <=> D-Ribulose 5-phosphate. Reaction R01529 (rpe), as in step 4 of reaction sequence 3.
Step 14: D-Ribulose 5-phosphate => D-Ribulose 1,5-bisphosphate. Reaction R01523.

[Reaction sequence 11 (genes listed for only part of it)]
Step 1: beta-D-Glucose 6-phosphate => D-Glucono-1,5-lactone 6-phosphate. beta-D-Glucose 6-phosphate + NADP+ <=> D-Glucono-1,5-lactone 6-phosphate + NADPH + H+ (R02736, EC 1.1.1.363, 1.1.1.49). Catalysed by glucose-6-phosphate 1-dehydrogenase: zwf (OLD84_16930). Alternatively: beta-D-Glucose 6-phosphate + NAD+ <=> D-Glucono-1,5-lactone 6-phosphate + NADH + H+ (R10907, EC 1.1.1.363). Catalysed by glucose-6-phosphate 1-dehydrogenase: zwf.
Step 2: D-Glucono-1,5-lactone 6-phosphate => 6-Phospho-D-gluconate. Reaction R02035.
Step 3: 6-Phospho-D-gluconate => D-Ribulose 5-phosphate. 6-Phospho-D-gluconate + NADP+ <=> D-Ribulose 5-phosphate + CO2 + NADPH + H+ (R01528, EC 1.1.1.44). Catalysed by 6-phosphogluconate dehydrogenase: gndA (OLD84_03690). Alternatively: 6-Phospho-D-gluconate + NAD+ <=> D-Ribulose 5-phosphate + CO2 + NADH + H+ (R10221, EC 1.1.1.343). Catalysed by 6-phosphogluconate dehydrogenase: gndA.
Step 4: D-Ribulose 5-phosphate <=> D-Xylulose 5-phosphate. Reaction R01529 (rpe), as in step 4 of reaction sequence 3.
Step 5: From the product of step 3: D-Ribulose 5-phosphate <=> D-Ribose 5-phosphate. Reaction R01056 (rpiA), as in step 5 of reaction sequence 3.
Step 6: D-Ribose 5-phosphate + D-Xylulose 5-phosphate <=> Sedoheptulose 7-phosphate + D-Glyceraldehyde 3-phosphate. Reaction R01641 (tkt), as in step 3 of reaction sequence 3.
Step 7: Sedoheptulose 7-phosphate + D-Glyceraldehyde 3-phosphate <=> D-Erythrose 4-phosphate + D-Fructose 6-phosphate. Reaction R08575 (fsa), as in step 2 of reaction sequence 3.
Step 8: D-Erythrose 4-phosphate + D-Xylulose 5-phosphate <=> D-Fructose 6-phosphate + D-Glyceraldehyde 3-phosphate. Reaction R01067 (tkt), as in step 1 of reaction sequence 3.
Step 9: D-Fructose 6-phosphate <=> alpha-D-Glucose 6-phosphate. Reaction R13199.
Step 10: alpha-D-Glucose 6-phosphate => beta-D-Glucose 6-phosphate. Reaction R02739.

[Further reactions]
* Acetyl-CoA => Malonyl-CoA. ATP + Acetyl-CoA + HCO3- <=> ADP + Orthophosphate + Malonyl-CoA (R00742, EC 6.4.1.2). Catalysed by acetyl-CoA carboxylase, biotin carboxylase subunit: OLD84_09835, accC (OLD84_10685); acetyl-CoA carboxylase carboxyl transferase subunit alpha: accA (OLD84_11985); acetyl-CoA carboxylase carboxyl transferase subunit beta: accD (OLD84_11990); acetyl-CoA carboxylase biotin carboxyl carrier protein: OLD84_09840, accB (OLD84_10690).
* (S)-Methylmalonyl-CoA => (R)-Methylmalonyl-CoA. (R)-Methylmalonyl-CoA <=> (S)-Methylmalonyl-CoA (R02765, EC 5.1.99.1). Catalysed by methylmalonyl-CoA/ethylmalonyl-CoA epimerase: mce (OLD84_09890).
* (R)-Methylmalonyl-CoA <=> Succinyl-CoA (R00833, EC 5.4.99.2). Catalysed by methylmalonyl-CoA mutase, C-terminal domain: mce (OLD84_10550).
* Crotonoyl-CoA <=> (S)-3-Hydroxybutanoyl-CoA. (S)-3-Hydroxybutanoyl-CoA <=> Crotonoyl-CoA + H2O (R03026, EC 4.2.1.150). Catalysed by short-chain-enoyl-CoA hydratase: OLD84_09845, OLD84_14205.
* Acetoacetyl-CoA <=> Acetyl-CoA. 2 Acetyl-CoA <=> CoA + Acetoacetyl-CoA (R00238, EC 2.3.1.9). Catalysed by acetyl-CoA C-acetyltransferase: OLD84_14310, OLD84_17330.
* (2S)-Ethylmalonyl-CoA <=> (2R)-Ethylmalonyl-CoA (R09979, EC 5.1.99.1). Catalysed by methylmalonyl-CoA/ethylmalonyl-CoA epimerase: mce.
* Pyruvate => Oxaloacetate. ATP + Pyruvate + HCO3- <=> ADP + Orthophosphate + Oxaloacetate (R00344, EC 6.4.1.1). Catalysed by pyruvate carboxylase: pyc (OLD84_08400).
* Hydrogen peroxide => Oxygen. 2 Hydrogen peroxide <=> Oxygen + 2 H2O (R00009, EC 1.11.1.6). Catalysed by catalase: OLD84_02795, OLD84_04610, OLD84_07870, OLD84_18100.
* Glycine => L-Serine. 5,10-Methylenetetrahydrofolate + Glycine + H2O <=> Tetrahydrofolate + L-Serine (R00945, EC 2.1.2.1). Catalysed by glycine hydroxymethyltransferase: OLD84_17165.
* (S)-Malate <=> Pyruvate. (S)-Malate + NAD+ <=> Pyruvate + CO2 + NADH + H+ (R00214, EC 1.1.1.38). Catalysed by malate dehydrogenase (oxaloacetate-decarboxylating): OLD84_12000.
* Acetate => Acetyl-CoA. ATP + Acetate + CoA <=> AMP + Diphosphate + Acetyl-CoA (R00235, EC 6.2.1.1). Catalysed by acetyl-CoA synthetase: acsA (OLD84_00575), OLD84_05550, acsA (OLD84_05870), acs (OLD84_07860).
* 10-Formyltetrahydrofolate => 5,10-Methenyltetrahydrofolate. 5,10-Methenyltetrahydrofolate + H2O <=> 10-Formyltetrahydrofolate + H+ (R01655, EC 3.5.4.9). Catalysed by methylenetetrahydrofolate dehydrogenase (NADP+) / methenyltetrahydrofolate cyclohydrolase: folD (OLD84_10670).
* 5,10-Methenyltetrahydrofolate => 5,10-Methylenetetrahydrofolate. 5,10-Methylenetetrahydrofolate + NADP+ <=> 5,10-Methenyltetrahydrofolate + NADPH (R01220, EC 1.5.1.5). Catalysed by methylenetetrahydrofolate dehydrogenase (NADP+) / methenyltetrahydrofolate cyclohydrolase: folD.
* 3-Oxopropanoate => Acetyl-CoA. 3-Oxopropanoate + CoA + NAD+ <=> Acetyl-CoA + CO2 + NADH + H+ (R00705, EC 1.2.1.18, 1.2.1.27). Catalysed by malonate-semialdehyde dehydrogenase (acetylating) / methylmalonate-semialdehyde dehydrogenase: OLD84_15710.
* 3-Oxopropanoate => Acetyl-CoA. 3-Oxopropanoate + CoA + NADP+ <=> Acetyl-CoA + CO2 + NADPH + H+ (R00706, EC 1.2.1.18). Catalysed by malonate-semialdehyde dehydrogenase (acetylating) / methylmalonate-semialdehyde dehydrogenase: OLD84_15710.
* Oxaloacetate => Phosphoenolpyruvate. ATP + Oxaloacetate <=> ADP + Phosphoenolpyruvate + CO2 (R00341, EC 4.1.1.49). Catalysed by phosphoenolpyruvate carboxykinase (ATP): pckA (OLD84_12355).
* (Z)-But-2-ene-1,2,3-tricarboxylate <=> (2S,3R)-3-Hydroxybutane-1,2,3-tricarboxylate. (2S,3R)-3-Hydroxybutane-1,2,3-tricarboxylate <=> (Z)-But-2-ene-1,2,3-tricarboxylate + H2O (R04425, EC 4.2.1.99). Catalysed by aconitate hydratase A / 2-methylisocitrate dehydratase: acnA.
* Pyruvate => Acetyl-CoA. Pyruvate + CoA + NAD+ <=> Acetyl-CoA + CO2 + NADH + H+ (R00209, EC 1.2.1.104). Catalysed by pyruvate dehydrogenase E1 component subunit alpha: pdhA (OLD84_08300); pyruvate dehydrogenase E1 component subunit beta: OLD84_08305; dihydrolipoyl dehydrogenase: lpdA; pyruvate dehydrogenase E2 component (dihydrolipoyllysine-residue acetyltransferase): OLD84_08310.
* (S)-3-Hydroxybutanoyl-CoA <=> Acetoacetyl-CoA. (S)-3-Hydroxybutanoyl-CoA + NADP+ <=> Acetoacetyl-CoA + NADPH + H+ (R01976, EC 1.1.1.157). Catalysed by 3-hydroxybutyryl-CoA dehydrogenase: OLD84_17325.
* 2-Oxoglutarate => Succinyl-CoA. 2-Oxoglutarate + CoA + NAD+ <=> Succinyl-CoA + CO2 + NADH + H+ (R08549, EC 1.2.1.105). Catalysed by 2-oxoglutarate dehydrogenase E1 component: OLD84_06775; dihydrolipoyl dehydrogenase: lpdA; 2-oxoglutarate dehydrogenase E2 component (dihydrolipoamide succinyltransferase): odhB.
* L-Serine => Ammonia + Pyruvate. L-Serine <=> Pyruvate + Ammonia (R00220, EC 4.3.1.17, 4.3.1.19). Catalysed by L-serine dehydratase: sdaAB (OLD84_07655), sdaAA (OLD84_07660); threonine dehydratase: ilvA (OLD84_13960).
* Formate => CO2. Formate + NAD+ <=> H+ + CO2 + NADH (R00519, EC 1.17.1.9). Catalysed by formate dehydrogenase major subunit: fdhF (OLD84_02395).
* Formaldehyde => Formate. Formaldehyde + NAD+ + H2O <=> Formate + NADH + H+ (R00604, EC 1.2.1.46). Catalysed by glutathione-independent formaldehyde dehydrogenase: fdhA (OLD84_07620), fdhA (OLD84_14025).

This pathway is Carbon metabolism - Virgibacillus natechei.
KEGG pathway vnt01200
Class: Pathway map

[Modules complete in this genome]
* Serine biosynthesis, glycerate-3P => serine (M00020)
* Cysteine biosynthesis, serine => cysteine (M00021)
* Formaldehyde assimilation, ribulose monophosphate pathway (M00345)
* Citrate cycle, first carbon oxidation, oxaloacetate => 2-oxoglutarate (M00010)
* Citrate cycle, second carbon oxidation, 2-oxoglutarate => oxaloacetate (M00011)
* Glyoxylate cycle (M00012)
* Glycolysis, core module involving three-carbon compounds (M00002)
* Glycolysis (Embden-Meyerhof pathway), glucose => pyruvate (M00001)
* Pentose phosphate pathway, non-oxidative phase, fructose-6P => ribose-5P (M00007)
* Citrate cycle (TCA cycle, Krebs cycle) (M00009)
* Glycine cleavage system (M00621)
* Phosphate acetyltransferase-acetate kinase pathway, acetyl-CoA => acetate (M00579)
* Pentose phosphate pathway, archaea, fructose-6P => ribose-5P (M00580)
* Pyruvate oxidation, pyruvate => acetyl-CoA (M00307)
